One subsystem of KBase model GCF_000007605.1, a genome-scale metabolic model of Chlamydia caviae GPIC: 7 reactions and 3 genes.
The model file names no subsystems; reactions are grouped by the subsystem or pathway that their identifiers have in BiGG, VMH, KEGG or MetaCyc, so a group may be only a fragment of its pathway.

- LL-2,6-Diaminopimelate ⇌ meso-2,6-Diaminopimelate in the cytosol. LL-2,6-Diaminoheptanedioate 2-epimerase (EC 5.1.1.7), encoded by CCA_RS01180. KEGG R02735.
- ATP + meso-2,6-Diaminopimelate + UDP-N-acetylmuramoyl-L-alanyl-D-glutamate → ADP + Phosphate + H+ + UDP-N-acetylmuramoyl-L-alanyl-D-gamma-glutamyl-meso-2-6-diaminopimelate in the cytosol. UDP-N-acetylmuramoyl-L-alanyl-D-glutamate:(L)-meso-2,6-diaminoheptanedioate gamma-ligase (ADP-forming) (EC 6.3.2.13), encoded by CCA_RS01890. KEGG R02788.
- ATP + Ala-Ala + UDP-N-acetylmuramoyl-L-alanyl-D-gamma-glutamyl-meso-2-6-diaminopimelate → ADP + Phosphate + H+ + UDP-N-acetylmuramoyl-L-alanyl-D-glutamyl-6-carboxy-L-lysyl-D-alanyl- D-alanine in the cytosol. UDP-N-acetylmuramoyl-L-alanyl-D-glutamyl-meso-2,6-diaminoheptanedioate:D-alanyl-D-alanine ligase(ADP-forming) (EC 6.3.2.10, 6.3.2.15), no gene assigned. KEGG R04617.
- H+ + meso-2,6-Diaminopimelate → CO2 + L-Lysine in the cytosol. meso-2,6-diaminoheptanedioate carboxy-lyase (L-lysine-forming) (EC 4.1.1.20), no gene assigned. KEGG R00451.
- L-2-Amino-6-oxopimelate → H2O + H+ + tetrahydrodipicolinate in the cytosol. rxn03012 (EC 3.5.99.-), no gene assigned. KEGG R04336.
- 2-Oxoglutarate + LL-2,6-Diaminopimelate → H2O + L-Glutamate + H+ + tetrahydrodipicolinate in the cytosol. LL-2,6-diaminoheptanedioate:2-oxoglutarate aminotransferase (EC 2.6.1.83), encoded by CCA_RS01280. KEGG R07613.
- NADPH + H+ + Dihydrodipicolinate → NADP + tetrahydrodipicolinate in the cytosol. 2,3,4,5-Tetrahydrodipicolinate:NADP+ oxidoreductase (EC 1.3.1.26), no gene assigned. KEGG R04199.

Genes: CCA_RS01180, CCA_RS01890, CCA_RS01280

Subsystem: Lysine biosynthesis